Ascorbate and aldarate metabolism in Fusobacterium ulcerans ATCC 49185
Subsystem of AGORA 1.03 Fusobacterium ulcerans ATCC 49185, a genome-scale metabolic model of Fusobacterium ulcerans ATCC 49185. It holds 3 reactions and 3 genes.

1. galactarate dehydratase, EC 4.2.1.42
   D-Galactarate => 5-Dehydro-4-deoxy-D-glucarate + H2O  (cytosol)
   Genes: 469617.3.peg.695

2. glucarate dehydratase, EC 4.2.1.40
   D-glucarate(2-) => 5-Dehydro-4-deoxy-D-glucarate + H2O  (cytosol)
   Genes: 469617.3.peg.2039 or 469617.3.peg.700

3. D-glucarate hydro-lyase
   D-glucarate(2-) => 2-Dehydro-3-deoxy-D-glucarate + H2O  (cytosol)
   Genes: 469617.3.peg.2039 or 469617.3.peg.700

Genes: 469617.3.peg.695, 469617.3.peg.2039, 469617.3.peg.700